glyoxylate assimilation in an organism or community that the file does not name
Subsystem of output_orthofinder_from_IAI1 (PaulineGHG/aucomana), a genome-scale metabolic model of an organism or community that the file does not name. It holds 4 reactions and 7 genes.

1. oxidoreductase subunit of the alternative pyrimidine degradation pathway
   3-oxopropanoate + NADPH + H+ -> 3-hydroxypropanoate + NADP+  (cytosol)
   Genes: EC042_1083

2. carbonic anhydrase
   hydrogencarbonate + H+ <-> CO2 + H2O  (cytosol)
   Genes: (EC042_0125) or (EC042_0376)

3. acetyl-CoA carboxylase, biotin carboxylase subunit
   a [biotin carboxyl-carrier-protein dimer]-N6-biotinyl-L-lysine + hydrogencarbonate + ATP -> phosphate + a [carboxyl-carrier protein dimer]-N6-carboxybiotinyl-L-lysine + ADP + H+  (cytosol)
   Genes: EC042_3539

4. putative semialdehyde dehydrogenase
   acetyl-CoA + a [carboxyl-carrier protein dimer]-N6-carboxybiotinyl-L-lysine -> a [biotin carboxyl-carrier-protein dimer]-N6-biotinyl-L-lysine + malonyl-CoA  (cytosol)
   Genes: (EC042_2557) or (EC042_2560) or (EC042_0183)

Genes: EC042_3539, EC042_1083, EC042_2557, EC042_2560, EC042_0183, EC042_0125, EC042_0376